Pentose phosphate pathway in Staphylococcus aureus RF122
Subsystem of Staphylococcus aureus RF122 SEED model (ModelSEED/ProjectNotebooks), a genome-scale metabolic model of Staphylococcus aureus RF122. It holds 5 reactions and 4 genes.

reaction | equation | compartment | EC | gene rule | PMID
Sedoheptulose-7-phosphate:D-glyceraldehyde-3-phosphate | Glyceraldehyde3-phosphate + Sedoheptulose7-phosphate <-> ribose-5-phosphate + D-Xylulose5-phosphate | cytosol | 2.2.1.1 | peg.1584 | -
D-Fructose 6-phosphate:D-glyceraldehyde-3-phosphate glycolaldehyde | D-fructose-6-phosphate + Glyceraldehyde3-phosphate <-> D-Xylulose5-phosphate + D-Erythrose4-phosphate | cytosol | 2.2.1.1 | peg.1584 | -
D-Ribulose-5-phosphate 3-epimerase | D-Ribulose5-phosphate <-> D-Xylulose5-phosphate | cytosol | 5.1.3.1 | peg.1343 | -
Sedoheptulose-7-phosphate:D-glyceraldehyde-3-phosphate | Glyceraldehyde3-phosphate + Sedoheptulose7-phosphate <-> D-fructose-6-phosphate + D-Erythrose4-phosphate | cytosol | 2.2.1.2 | peg.709 | -
beta-D-Glucose-6-phosphate:NADP+ 1-oxoreductase | NADP + beta-D-Glucose 6-phosphate <-> NADPH + H+ + 6-phospho-D-glucono-1-5-lactone | cytosol | 1.1.1.49 | peg.1158 | -

Genes: peg.1584, peg.709, peg.1343, peg.1158